Glycolysis/gluconeogenesis in uncultured Ruminococcus sp ERR1022393
Subsystem of AGORA2 uncultured Ruminococcus sp ERR1022393, a genome-scale metabolic model of uncultured Ruminococcus sp ERR1022393, version 2.01. It holds 34 reactions and 43 genes.

reaction | equation | compartment | EC | gene rule | PMID
6-phospho-beta-glucosidase | Water + Salicin 6-phosphate => 2-(Hydroxymethyl)phenol + D-Glucose 6-phosphate | cytosol | 3.2.1.86 | uncultured_Ruminococcus_sp_ERR1022393.RAST.CDS.5266 | -
Glucose-6-Phosphate Isomerase | D-Glucose 6-phosphate <=> D-Fructose 6-phosphate | cytosol | 5.3.1.9 | uncultured_Ruminococcus_sp_ERR1022393.RAST.CDS.5909 or uncultured_Ruminococcus_sp_ERR1022393.RAST.CDS.4155 | -
beta-D-Glucose 6-phosphate ketol-isomerase | beta-D-glucose 6-phosphate <=> D-Fructose 6-phosphate | cytosol | 5.3.1.9 | uncultured_Ruminococcus_sp_ERR1022393.RAST.CDS.4155 or uncultured_Ruminococcus_sp_ERR1022393.RAST.CDS.5909 | -
Phosphofructokinase | ATP + D-Fructose 6-phosphate => ADP + D-Fructose 1,6-bisphosphate + proton | cytosol | 2.7.1.11 | uncultured_Ruminococcus_sp_ERR1022393.RAST.CDS.998 or uncultured_Ruminococcus_sp_ERR1022393.RAST.CDS.2191 or uncultured_Ruminococcus_sp_ERR1022393.RAST.CDS.977 or uncultured_Ruminococcus_sp_ERR1022393.RAST.CDS.1074 or uncultured_Ruminococcus_sp_ERR1022393.RAST.CDS.2998 | -
Fructose-Bisphosphate Aldolase | D-Fructose 1,6-bisphosphate <=> Dihydroxyacetone phosphate + Glyceraldehyde 3-phosphate | cytosol | 4.1.2.13 | uncultured_Ruminococcus_sp_ERR1022393.RAST.CDS.3260 or uncultured_Ruminococcus_sp_ERR1022393.RAST.CDS.3546 or uncultured_Ruminococcus_sp_ERR1022393.RAST.CDS.3503 | -
Triose-Phosphate Isomerase | Dihydroxyacetone phosphate <=> Glyceraldehyde 3-phosphate | cytosol | 5.3.1.1 | uncultured_Ruminococcus_sp_ERR1022393.RAST.CDS.4331 or uncultured_Ruminococcus_sp_ERR1022393.RAST.CDS.5956 | -
glyceraldehyde-3-phosphate dehydrogenase (NADP+) irreversible | Glyceraldehyde 3-phosphate + Water + Nicotinamide adenine dinucleotide phosphate => 3-Phospho-D-glycerate + 2 proton + Nicotinamide adenine dinucleotide phosphate - reduced | cytosol | - | uncultured_Ruminococcus_sp_ERR1022393.RAST.CDS.2476 | -
Phosphoglycerate Kinase | 3-Phospho-D-glycerate + ATP <=> 3-Phospho-D-glyceroyl phosphate + ADP | cytosol | 2.7.2.3 | uncultured_Ruminococcus_sp_ERR1022393.RAST.CDS.5958 or uncultured_Ruminococcus_sp_ERR1022393.RAST.CDS.4332 | -
Glyceraldehyde-3-Phosphate Dehydrogenase | Glyceraldehyde 3-phosphate + Nicotinamide adenine dinucleotide + hydrogenphosphate <=> 3-Phospho-D-glyceroyl phosphate + proton + Nicotinamide adenine dinucleotide - reduced | cytosol | 1.2.1.12, 1.2.1.59 | uncultured_Ruminococcus_sp_ERR1022393.RAST.CDS.3516 or uncultured_Ruminococcus_sp_ERR1022393.RAST.CDS.5951 | -
Phosphoglycerate Mutase | D-Glycerate 2-phosphate <=> 3-Phospho-D-glycerate | cytosol | 5.4.2.1, 5.4.2.11, 5.4.2.12 | uncultured_Ruminococcus_sp_ERR1022393.RAST.CDS.5954 or uncultured_Ruminococcus_sp_ERR1022393.RAST.CDS.4330 | -
Fructose-Bisphosphatase | D-Fructose 1,6-bisphosphate + Water => D-Fructose 6-phosphate + hydrogenphosphate | cytosol | 3.1.3.11 | uncultured_Ruminococcus_sp_ERR1022393.RAST.CDS.1807 or uncultured_Ruminococcus_sp_ERR1022393.RAST.CDS.2378 | -
Salicin 6 phosphate glucohydrolase | Water + Salicin 6-phosphate => 2-(Hydroxymethyl)phenol + beta-D-glucose 6-phosphate | cytosol | 3.2.1.86 | uncultured_Ruminococcus_sp_ERR1022393.RAST.CDS.5266 | -
phosphoglucomutase | beta D-Glucose 1-phosphate <=> beta-D-glucose 6-phosphate | cytosol | 5.4.2.2 | uncultured_Ruminococcus_sp_ERR1022393.RAST.CDS.4856 | -
Arbutin 6-phosphate glucohydrolase | Arbutin 6-phosphate + Water => D-Glucose 6-phosphate + Hydroquinone | cytosol | 3.2.1.86 | uncultured_Ruminococcus_sp_ERR1022393.RAST.CDS.5266 | -
Arbutin 6-phosphate glucohydrolase | Arbutin 6-phosphate + Water => beta-D-glucose 6-phosphate + Hydroquinone | cytosol | 3.2.1.86 | uncultured_Ruminococcus_sp_ERR1022393.RAST.CDS.5266 | -
alcohol dehydrogenase (ethanol) | Ethanol + Nicotinamide adenine dinucleotide <=> Acetaldehyde + proton + Nicotinamide adenine dinucleotide - reduced | cytosol | 1.1.1.1, 1.1.1.71 | uncultured_Ruminococcus_sp_ERR1022393.RAST.CDS.1708 or uncultured_Ruminococcus_sp_ERR1022393.RAST.CDS.3342 or uncultured_Ruminococcus_sp_ERR1022393.RAST.CDS.2654 | -
Aldehyde Dehydrogenase (Acetaldehyde, NAD) | Acetaldehyde + Water + Nicotinamide adenine dinucleotide => Acetate + 2 proton + Nicotinamide adenine dinucleotide - reduced | cytosol | 1.2.1.3, 1.2.1.5 | uncultured_Ruminococcus_sp_ERR1022393.RAST.CDS.988 | -
Acetyl Coenzyme A Synthetase | Acetate + ATP + Coenzyme A => Acetyl-CoA + AMP + Diphosphate | cytosol | 6.2.1.1 | uncultured_Ruminococcus_sp_ERR1022393.RAST.CDS.2153 | -
6-phospho-beta-glucosidase | 6-Phospho-beta-D-glucosyl-(1,4)-D-glucose + Water => D-Glucose 6-phosphate + D-glucose | cytosol | 3.2.1.86 | uncultured_Ruminococcus_sp_ERR1022393.RAST.CDS.5266 | -
aldose 1-epimerase (glucose), reversible | beta D-glucose <=> D-glucose | cytosol | 5.1.3.3 | uncultured_Ruminococcus_sp_ERR1022393.RAST.CDS.2267 | -
Enolase | D-Glycerate 2-phosphate <=> Water + Phosphoenolpyruvate | cytosol | 4.2.1.11 | uncultured_Ruminococcus_sp_ERR1022393.RAST.CDS.1797 or uncultured_Ruminococcus_sp_ERR1022393.RAST.CDS.2361 | -
Pyruvate Kinase | ADP + proton + Phosphoenolpyruvate => ATP + Pyruvate | cytosol | 2.7.1.40 | uncultured_Ruminococcus_sp_ERR1022393.RAST.CDS.5930 or uncultured_Ruminococcus_sp_ERR1022393.RAST.CDS.2262 | -
L-Lactate Dehydrogenase | L-lactate + Nicotinamide adenine dinucleotide <=> proton + Nicotinamide adenine dinucleotide - reduced + Pyruvate | cytosol | 1.1.1.27 | uncultured_Ruminococcus_sp_ERR1022393.RAST.CDS.4101 | -
Pyruvate,phosphate dikinase. | ATP + hydrogenphosphate + Pyruvate => AMP + proton + Phosphoenolpyruvate + Diphosphate | cytosol | 2.7.9.1 | uncultured_Ruminococcus_sp_ERR1022393.RAST.CDS.3589 or uncultured_Ruminococcus_sp_ERR1022393.RAST.CDS.2942 | -
GTP:Pyruvate O2-Phosphotransferase | GDP + proton + Phosphoenolpyruvate => GTP + Pyruvate | cytosol | 2.7.1.40 | uncultured_Ruminococcus_sp_ERR1022393.RAST.CDS.5930 or uncultured_Ruminococcus_sp_ERR1022393.RAST.CDS.2262 | -
CTP:Pyruvate O2-Phosphotransferase | CDP + proton + Phosphoenolpyruvate => CTP + Pyruvate | cytosol | 2.7.1.40 | uncultured_Ruminococcus_sp_ERR1022393.RAST.CDS.2262 or uncultured_Ruminococcus_sp_ERR1022393.RAST.CDS.5930 | -
UTP:Pyruvate O2-Phosphotransferase | proton + Phosphoenolpyruvate + UDP => Pyruvate + UTP | cytosol | 2.7.1.40 | uncultured_Ruminococcus_sp_ERR1022393.RAST.CDS.5930 or uncultured_Ruminococcus_sp_ERR1022393.RAST.CDS.2262 | -
DATP:Pyruvate O2-Phosphotransferase | dADP + proton + Phosphoenolpyruvate => dATP + Pyruvate | cytosol | 2.7.1.40 | uncultured_Ruminococcus_sp_ERR1022393.RAST.CDS.2262 or uncultured_Ruminococcus_sp_ERR1022393.RAST.CDS.5930 | -
DATP:Pyruvate O2-Phosphotransferase | dGDP + proton + Phosphoenolpyruvate => dGTP + Pyruvate | cytosol | 2.7.1.40 | uncultured_Ruminococcus_sp_ERR1022393.RAST.CDS.2262 or uncultured_Ruminococcus_sp_ERR1022393.RAST.CDS.5930 | -
fructose-1-phosphate kinase | ATP + D-Fructose 1-phosphate => ADP + D-Fructose 1,6-bisphosphate + proton | cytosol | 2.7.1.56 | uncultured_Ruminococcus_sp_ERR1022393.RAST.CDS.2501 or uncultured_Ruminococcus_sp_ERR1022393.RAST.CDS.1809 | -
glucose-1-phosphate adenylyltransferase | ATP + D-Glucose 1-phosphate + proton => ADP alpha-D-glucoside(2-) + Diphosphate | cytosol | 2.7.7.27 | (uncultured_Ruminococcus_sp_ERR1022393.RAST.CDS.6058 or uncultured_Ruminococcus_sp_ERR1022393.RAST.CDS.3099) and (uncultured_Ruminococcus_sp_ERR1022393.RAST.CDS.6059 or uncultured_Ruminococcus_sp_ERR1022393.RAST.CDS.3098) | -
Phosphoenolpyruvate Carboxykinase (GTP) | GTP + Oxaloacetate => Carbon dioxide + GDP + Phosphoenolpyruvate | cytosol | 4.1.1.32 | uncultured_Ruminococcus_sp_ERR1022393.RAST.CDS.909 | -
Phosphofructokinase | ATP + D-Tagatose 6-phosphate => ADP + proton + D-Tagatose 1,6-biphosphate | cytosol | 2.7.1.11 | uncultured_Ruminococcus_sp_ERR1022393.RAST.CDS.2998 or uncultured_Ruminococcus_sp_ERR1022393.RAST.CDS.1074 or uncultured_Ruminococcus_sp_ERR1022393.RAST.CDS.977 or uncultured_Ruminococcus_sp_ERR1022393.RAST.CDS.998 or uncultured_Ruminococcus_sp_ERR1022393.RAST.CDS.2191 | -
D-Glyceraldehyde:NAD+ Oxidoreductase Ec:1.2.1.3 | D-Glyceraldehyde + Water + Nicotinamide adenine dinucleotide <=> D-glycerate + 2 proton + Nicotinamide adenine dinucleotide - reduced | cytosol | 1.2.1.3 | uncultured_Ruminococcus_sp_ERR1022393.RAST.CDS.988 | -